One subsystem of AGORA2 Enterococcus faecalis T7, a genome-scale metabolic model of Enterococcus faecalis T7, version 2.01: 178 reactions and 123 genes.

1. Demand for ATP, Cytosolic
   ATP + H2O => ADP + H+ + phosphate  (cytosol)
   MetaNetX MNXR892

2. DNA replication
   => DNA replication  (cytosol)
   Genes: WUE_RS17980 and WUE_RS17890 and WUE_RS09390 and WUE_RS03885 and (WUE_RS12145 or WUE_RS10165) and WUE_RS13155 and (WUE_RS06850 or WUE_RS03900 or WUE_RS06895 or WUE_RS08865 or WUE_RS04420) and WUE_RS16530 and WUE_RS13095 and WUE_RS13460 and WUE_RS09395 and WUE_RS03865 and WUE_RS13615 and unknown gene and WUE_RS07850 and WUE_RS10950 and WUE_RS03870 and WUE_RS13455 and WUE_RS07715 and WUE_RS03890 and WUE_RS13015 and WUE_RS13100 and unknown gene

3. Protein biosynthesis
   => Protein biosynthesis  (cytosol)
   Genes: (WUE_RS03655 or WUE_RS04890) and (WUE_RS05370 or WUE_RS08490 or WUE_RS07370) and WUE_RS05380 and WUE_RS05400 and WUE_RS05420 and WUE_RS14675 and WUE_RS05315 and WUE_RS17670 and WUE_RS05430 and WUE_RS07275 and WUE_RS10325 and WUE_RS05320 and WUE_RS04065 and (WUE_RS08620 or WUE_RS14045) and WUE_RS05310 and WUE_RS05345 and WUE_RS07760 and WUE_RS05440 and WUE_RS03860 and WUE_RS05390 and WUE_RS05275 and WUE_RS13835 and WUE_RS07990 and WUE_RS16385 and WUE_RS17665 and WUE_RS10745 and WUE_RS05395 and WUE_RS16340 and WUE_RS05305 and WUE_RS06600 and WUE_RS05325 and WUE_RS03915 and WUE_RS16345 and WUE_RS05330 and WUE_RS15000 and WUE_RS05300 and WUE_RS16310 and WUE_RS16515 and WUE_RS05365 and WUE_RS10575 and unknown gene and WUE_RS09840 and WUE_RS05360 and WUE_RS17660 and WUE_RS10395 and WUE_RS09405 and WUE_RS11350 and WUE_RS16150 and WUE_RS05575 and WUE_RS03895 and WUE_RS05375 and WUE_RS05270 and WUE_RS11345 and WUE_RS05425 and WUE_RS07270 and WUE_RS05385 and WUE_RS05340 and WUE_RS03905 and WUE_RS07725 and (WUE_RS08505 or WUE_RS17730 or WUE_RS18065 or WUE_RS07365) and WUE_RS05355 and WUE_RS09410 and WUE_RS18075 and WUE_RS12655 and WUE_RS10320 and WUE_RS07965 and WUE_RS04075 and WUE_RS09415 and WUE_RS11620 and WUE_RS05335 and WUE_RS05600 and WUE_RS16630 and (WUE_RS08495 or WUE_RS10970 or WUE_RS08275) and WUE_RS10585 and (WUE_RS15950 or WUE_RS17495) and WUE_RS05350 and WUE_RS14995

4. RNA transcription
   => RNA transcription  (cytosol)
   Genes: WUE_RS07845 and WUE_RS05435 and WUE_RS13190 and WUE_RS07245 and WUE_RS13020 and WUE_RS07240 and WUE_RS11725 and unknown gene and WUE_RS14680 and WUE_RS03855 and WUE_RS11730 and WUE_RS12095 and unknown gene

Boundary reactions, cytosol, leaves the system: 2-(Hydroxymethyl)phenol; 4-Hydroxy-benzyl alcohol; 5-deoxyribose; 5-Methylthio-D-ribose; glycolaldehyde; Hydroquinone; Sodium; teichuronic acid (GlcA + GalNac, 45 repeating unit).

Boundary reactions, cytosol, both ways: 4,5-dihydroxy-2,3-pentanedione; Produced biomass; Peptidoglycan polymer (n-1 subunits).

Boundary reactions, extracellular space, both ways: 1,5-Diaminopentane; 2-Oxobutanoate; L-dopa; 4-Aminobenzoate; 4-Amino-5-hydroxymethyl-2-methylpyrimidine; 5-Fluorouracil; 5-Methyltetrahydrofolate; 7-Aminoclonazepam; Acetate; Acetaldehyde; N-acetyl-D-glucosamine; (R)-Acetoin; Adenine; Adenosine; Adenosylcobalamin; L-alanine; L-alanyl-L-aspartate; L-alanyl-L-glutamine; L-alanyl-L-glutamate; L-alanylglycine; L-alanyl-L-histidine; L-alanyl-L-leucine; L-alanyl-L-threonine; Allantoin; 7-Amino Nitrozepam; L-arabinose; Arbutin; L-arginine; Arsenobetaine; L-asparagine; L-aspartate; Biotin; calcium(2+); Cob(I)alamin; Cob(II)alamin; Cadmium; cellobiose; L-cysteinylglycine; Chloramphenicol; Choline; Choline sulfate; Citrate; Chloride; Carbon dioxide; Co2+; L-Carnitine; cytosine; crotonobetaine; Cu2+; L-cysteine; Clonazepam; Gemcitabine; 2,2-Difluorodeoxyuridine; Dopamine; 2-deoxy-D-ribose; Ethanolamine; Ethanol; 5-Fluorocytosine; Fe2+; Fe3+; Ferrichrome; Folate; Formate; D-Fructose; D-Galactose; galactitol; D-Glucosamine; gamma-butyrobetaine; D-glucose; D-gluconate; L-glutamine; L-glutamate; Glycine; Glycyl-L-asparagine; Glycyl-L-aspartate; glycine betaine; Glycerol; Gly-Cys; Glycyl-L-glutamine; Glycyl-L-glutamate; Glycylleucine; Glycyl-L-methionine; Glycylphenylalanine; Glycylproline; Glycyl-L-tyrosine; Guanine; proton; Water; Hydrogen sulfide; Hg2+; L-histidine; Hypoxanthine; L-isoleucine; potassium; Kestose (2 fru, 1 glc inulin-type fructo-oligosaccharide); Kestopentaose (4 fru, 1 glc inulin-type fructo-oligosaccharide); Kestotetraose (3 fru, 1 glc inulin-type fructo-oligosaccharide); L-lactate; Lactulose; Lactose; L-leucine; L-lysine; L-malate; Maltose; Maltohexaose; maltotriose; D-Mannose; D-Methionine; L-methionine; L-methionyl-L-alanine; L-methionine-R-sulfoxide; L-Methionine Sulfoxide; magnesium; Mn2+; D-Mannitol; Menaquinone 7; Menaquinone 8; Sodium; Nicotinate; Nitrosochloramphenicol; Ammonium; NMN; Nitrite; Nitrate; Nitrazepam, Benzalin, Neozepam; O2; Ornithine; Lead; L-phenylalanine; Protoheme; hydrogenphosphate; (R)-Pantothenate; Diphosphate; L-proline; Putrescine; Pyridoxamine; Pyridoxal; Pyridoxine; Pyruvate; Ubiquinone-8; D-ribose; Riboflavin; Salicin; D-glucitol; L-serine; sulfate; Spermidine; Succinate; Sucrose; 5,6,7,8-Tetrahydrofolate.

Boundary reactions, extracellular space, both ways: Thiamin; L-threonine; trimethylamine; Trimethylamine N-oxide; Trehalose; L-tryptophan; Tyramine; L-tyrosine; uracil; Urea; L-valine; Xanthine; Zinc.

Subsystem: Exchange/demand reaction